SRR9206427.asm1 (Gibbons-Lab/2021_microbiome_course_data): Glycine and Serine Metabolism
Organism: an organism or community that the file does not name
15 reactions and 16 genes.
The model file names no subsystems; reactions are grouped by the subsystem or pathway that their identifiers have in BiGG, VMH, KEGG or MetaCyc, so a group may be only a fragment of its pathway.

1. (S)-alpha-hydroxyglutarate dehydrogenase (AHGDx), EC 1.1.1.272, 1.1.1.399
   (S)-2-Hydroxyglutarate + NAD+ <=> 2-Oxoglutarate + H+ + NADH  (cytosol)
   Genes: k141_277_177

2. D-serine dehydrogenase (DSERDHr)
   NADP+ + D-Serine <=> 2-Aminomalonate semialdehyde + H+ + NADPH  (cytosol)
   Genes: k141_420_112

3. L-serine dehydrogenase (LSERDHr), EC 1.1.1.276
   NADP+ + L-Serine <=> 2-Aminomalonate semialdehyde + H+ + NADPH  (cytosol)
   Genes: k141_420_112

4. Glycerate kinase (GLYCK2), EC 2.7.1.165, 2.7.1.31
   ATP + (R)-Glycerate => D-Glycerate 2-phosphate + ADP + H+  (cytosol)

5. Homoserine dehydrogenase  NADH   irreversible (HSDxi), EC 1.1.1.3
   L-Aspartate 4-semialdehyde + H+ + NADH => L-Homoserine + NAD+  (cytosol)
   Genes: k141_144_117

6. Phosphoglycerate dehydrogenase (PGCD), EC 1.1.1.95
   3-Phospho-D-glycerate + NAD+ => 3-Phosphohydroxypyruvate + H+ + NADH  (cytosol)
   Genes: k141_168_56 or k141_277_177 or k141_77_133 or k141_77_85 or (k141_277_177 and k141_77_85)

7. Phosphoserine transaminase (PSERT), EC 2.6.1.52
   3-Phosphohydroxypyruvate + L-Glutamate => 2-Oxoglutarate + O-Phospho-L-serine  (cytosol)
   Genes: k141_177_118 or k141_77_132

8. Phosphoserine phosphatase (L-serine) (PSP_L), EC 3.1.3.3
   H2O + O-Phospho-L-serine => Phosphate + L-Serine  (cytosol)
   Genes: k141_334_114

9. Glycine hydroxymethyltransferase, reversible (GHMT2r), EC 2.1.2.1
   L-Serine + 5,6,7,8-Tetrahydrofolate <=> Glycine + H2O + 5,10-Methylenetetrahydrofolate  (cytosol)
   Genes: k141_334_1

10. Glycine C-acetyltransferase (GLYAT), EC 2.3.1.29, 2.3.1.37
   Acetyl-CoA + Glycine <=> L-2-Amino-3-oxobutanoate + CoA  (cytosol)
   Genes: k141_128_17

11. 4-hydroxy-L-threonine aldolase (4HTHRA)
   4-Hydroxy-L-threonine <=> Glycolaldehyde + Glycine  (cytosol)

12. L-serine deaminase (SERD_L), EC 4.3.1.15, 4.3.1.17, 4.3.1.19
   L-Serine => Ammonium + Pyruvate  (cytosol)
   Genes: k141_179_119

13. Phospho-L-serine phosphatase (periplasmic) (PSP_Lpp), EC 3.1.3.3
   H2O + O-Phospho-L-serine => Phosphate + L-Serine  (periplasm)
   Genes: k141_183_96

14. D-serine deaminase (SERD_D), EC 4.3.1.18
   D-Serine => Ammonium + Pyruvate  (cytosol)
   Genes: k141_179_119

15. L-threonine dehydrogenase (THRD), EC 1.1.1.103
   NAD+ + L-Threonine => L-2-Amino-3-oxobutanoate + H+ + NADH  (cytosol)
   Genes: k141_128_16 or k141_179_237 or k141_183_168